One subsystem of Context-specific HBEC model from Recon3D via FASTCORE (MSBIDynamics/HMPV-Host-VBOF), a genome-scale metabolic model of Homo sapiens: 58 reactions and 16 genes.

1. Blood Group Intracellular Transport
   Type Iiia Glycolipid [Golgi] <=> Type Iiia Glycolipid [cytoplasm]
   Note: unknown mechanism, however these blood groups need to make it to the extracellular surface of cells NJ

2. Blood Group Intracellular Transport
   Type Iiiab [Golgi] <=> Type Iiiab [cytoplasm]
   Note: unknown mechanism, however these blood groups need to make it to the extracellular surface of cells NJ

3. N-Acetyl-Galactosamine Intracellular Transport
   N-Acetyl-D-Galactosamine [Golgi] <=> N-Acetyl-D-Galactosamine [cytoplasm]
   Note: unknown mechanism - may be vesicular NJ

4. Acgbgbside Hs Intracellular Transport
   Beta-GalNac-Globoside [cytoplasm] <=> Beta-GalNac-Globoside [Golgi]
   Evidence: PMID 15907394
   Note: unknown mechanism for transport - however must get to other intracellular compartments (e.g. lysosome for degradation) NJ

5. Acn13Acngalgbside Hs Intracellular Transport
   Sialyl-(1,3)-Sialyl-(2,6)-Galactosylgloboside [cytoplasm] <=> Sialyl-(1,3)-Sialyl-(2,6)-Galactosylgloboside [Golgi]
   Evidence: PMID 8206147

6. Acn23Acngalgbside Intracellular Transport
   Salyl-(2,3)-Sialyl-(2,6)-Galactosylgloboside [cytoplasm] <=> Salyl-(2,3)-Sialyl-(2,6)-Galactosylgloboside [Golgi]

7. Acetate Transport, Golgi Apparatus
   Acetate [cytoplasm] <=> Acetate [Golgi]
   Evidence: PMID 15755952

8. Ceramide Transport Protein
   N-Acylsphingosine [cytoplasm] <=> N-Acylsphingosine [Golgi]
   Genes: CERT1
   Evidence: PMID 12803919, 14685229, 15596449, 15907394
   Note: non-vesicular intracellular transport of ceramide

9. Ceramide Transport Protein
   D-Glucosyl-N-Acylsphingosine [cytoplasm] <=> D-Glucosyl-N-Acylsphingosine [Golgi]
   Genes: CERT1
   Evidence: PMID 12803919, 14685229, 15596449, 15907394
   Note: non-vesicular intracellular transport of glucocerebroside

10. Choline Phosphate Intracellular Transport
   Choline Phosphate [cytoplasm] <=> Choline Phosphate [Golgi]
   Note: unknown mechanism for transport - no strong evidence to indicate further lysosomal or golgi metabolism NJ

11. Transport of Cytidine-5'-Monophosphate-N-Acetyl-Beta-Neuraminate via CMP Antiport, Golgi Apparatus
   Cytidine 5'-Monophosphate [Golgi] + Cytidine-5'-Monophosphate-N-Acetyl-Beta-Neuraminate [cytoplasm] <=> Cytidine 5'-Monophosphate [cytoplasm] + Cytidine-5'-Monophosphate-N-Acetyl-Beta-Neuraminate [Golgi]
   Genes: SLC35A1
   Evidence: PMID 12759756, 9010752, 9644260

12. CO2 Golgi Transport
   Carbon Dioxide [cytoplasm] <=> Carbon Dioxide [Golgi]

13. Transport of Coenzyme A (Diffusion), Golgi Apparatus
   Coenzyme A [cytoplasm] <=> Coenzyme A [Golgi]

14. Blood Group Intracellular Transport
   Lea Glycolipid [Golgi] <=> Lea Glycolipid [cytoplasm]
   Note: unknown mechanism, however these blood groups need to make it to the extracellular surface of cells NJ

15. Blood Group Intracellular Transport
   (Gal)2 (GalNac)1 (Glc)1 (GlcNac)1 (LFuc)2 (Cer)1 [Golgi] <=> (Gal)2 (GalNac)1 (Glc)1 (GlcNac)1 (LFuc)2 (Cer)1 [cytoplasm]
   Note: unknown mechanism, however these blood groups need to make it to the extracellular surface of cells NJ

16. Blood Group Intracellular Transport
   Iv3-A-Neu5Ac,Iii4-A-Fuc-Lc4Cer [Golgi] <=> Iv3-A-Neu5Ac,Iii4-A-Fuc-Lc4Cer [cytoplasm]
   Note: unknown mechanism, however these blood groups need to make it to the extracellular surface of cells NJ

17. Blood Group Intracellular Transport
   (Gal)4 (Glc)1 (GlcNac)3 (LFuc)3 (Cer)1 [Golgi] <=> (Gal)4 (Glc)1 (GlcNac)3 (LFuc)3 (Cer)1 [cytoplasm]
   Note: unknown mechanism, however these blood groups need to make it to the extracellular surface of cells NJ

18. Blood Group Intracellular Transport
   Leb Glycolipid [Golgi] <=> Leb Glycolipid [cytoplasm]
   Note: unknown mechanism, however these blood groups need to make it to the extracellular surface of cells NJ

19. Blood Group Intracellular Transport
   (Gal)3 (Glc)1 (GlcNac)1 (LFuc)2 (Cer)1 [Golgi] <=> (Gal)3 (Glc)1 (GlcNac)1 (LFuc)2 (Cer)1 [cytoplasm]
   Note: unknown mechanism, however these blood groups need to make it to the extracellular surface of cells NJ

20. Transport of Gal-GlcNac-Gal Globoside, Golgi Apparatus
   Gal-GlcNac-Gal Globoside [cytoplasm] <=> Gal-GlcNac-Gal Globoside [Golgi]
   Evidence: PMID 8206147

21. Blood Group Intracellular Transport
   (Gal)6 (Glc)1 (GlcNac)3 (LFuc)2 (Cer)1 [Golgi] <=> (Gal)6 (Glc)1 (GlcNac)3 (LFuc)2 (Cer)1 [cytoplasm]
   Note: unknown mechanism, however these blood groups need to make it to the extracellular surface of cells NJ

22. Transport of Gal-Gal-Gal-Gal-Gal-Glc-Cer
   Gal-Gal-Gal-Gal-Gal-Glc-Cer [cytoplasm] <=> Gal-Gal-Gal-Gal-Gal-Glc-Cer [Golgi]
   Evidence: PMID 8206147

23. Transport of Gd1Beta
   Gd1Beta [cytoplasm] <=> Gd1Beta [Golgi]
   Evidence: PMID 8206147

24. Glucose Transport, Golgi Apparatus
   D-Glucose [cytoplasm] <=> D-Glucose [Golgi]
   Genes: SLC2A1
   Evidence: PMID 15384581

25. Transport of Gp1C
   Gp1C [cytoplasm] <=> Gp1C [Golgi]
   Evidence: PMID 8206147

26. Transport of Gq1Balpha
   Gq1Balpha [cytoplasm] <=> Gq1Balpha [Golgi]
   Evidence: PMID 8206147

27. H2O Transport, Golgi Apparatus
   Water [cytoplasm] <=> Water [Golgi]

28. Potassium Transport via Proton Antiport
   Proton [Golgi] + Potassium [cytoplasm] <=> Proton [cytoplasm] + Potassium [Golgi]
   Genes: SLC9A7 or SLC9A8
   Evidence: PMID 11279194, 15522866

29. Mannose Efflux from Golgi Apparatus
   D-Mannose [Golgi] => D-Mannose [cytoplasm]

30. Sodium Proton Antiporter (H:Na Is 1:1)
   Sodium [cytoplasm] + Proton [Golgi] <=> Proton [cytoplasm] + Sodium [Golgi]
   Genes: SLC9A7 or SLC9A8
   Evidence: PMID 11279194, 15522866

31. Transport of 9-O-Acetylated Gd3, Golgi Apparatus
   9-O-Acetylated Gd3 [cytoplasm] <=> 9-O-Acetylated Gd3 [Golgi]
   Evidence: PMID 8206147

32. Transport of 9-O-Acetylated Gt3, Golgi Apparatus
   9-O-Acetylated Gt3 [cytoplasm] <=> 9-O-Acetylated Gt3 [Golgi]
   Evidence: PMID 8206147

33. 3'-Phosphoadenylyl Sufate Golgi Transport
   3'-Phosphoadenylyl Sulfate [cytoplasm] <=> 3'-Phosphoadenylyl Sulfate [Golgi]
   Genes: SLC35B2
   Evidence: PMID 12716889

34. Adenosine 3', 5'-Bisphosphate Golgi Transport
   Adenosine 3,5-Bismonophosphate [Golgi] => Adenosine 3,5-Bismonophosphate [cytoplasm]

35. Phosphatidylcholine Scramblase
   Phosphatidylcholine [cytoplasm] <=> Phosphatidylcholine [Golgi]
   Evidence: PMID 10856717

36. Phosphate Transport, Golgi Apparatus
   Orthophosphate [Golgi] => Orthophosphate [cytoplasm]

37. Ser/Thr Transport (from Golgi to Lysosome)
   Protein-Linked Serine Or Threonine Residue (O-Glycosylation Site) [Golgi] <=> Protein-Linked Serine Or Threonine Residue (O-Glycosylation Site) [lysosome]
   Evidence: PMID 10811962, 11161786

38. Xyl-L-Ser (Protein) Transport from Endoplasmic Reticulum to Golgi Apparatus
   Xyl-L-Ser (Protein) [endoplasmic_reticulum] => Xyl-L-Ser (Protein) [Golgi]
   Evidence: PMID 8496172

39. Diacylglycerol Golgi Export
   Diglyceride [Golgi] => Diglyceride [cytoplasm]

40. Phytoceramide Transport, Golgi Apparatus
   Phytoceramide [cytoplasm] => Phytoceramide [Golgi]

41. Sphinganine Intracellular Transport
   Sphinganine [cytoplasm] <=> Sphinganine [Golgi]

42. Sphingosine Intracellular Transport
   Sphingosine [cytoplasm] <=> Sphingosine [Golgi]

43. Dihydroceramide Transport, Golgi Apparatus
   Dihydroceramide [cytoplasm] => Dihydroceramide [Golgi]

44. Phytosphingosine Transport, from Golgi to Cytosol (Flippase?)
   Phytosphingosine [Golgi] => Phytosphingosine [cytoplasm]

45. Fatty Acid Intracellular Transport
   R Total [cytoplasm] <=> R Total [Golgi]

46. ADP/ATP Transporter, Golgi
   Adenosine Triphosphate [cytoplasm] + Adenosine Diphosphate [Golgi] => Adenosine Diphosphate [cytoplasm] + Adenosine Triphosphate [Golgi]

47. HMR 7182
   (Gal)1 (GalNAc)1 (GlcNAc)1 (Ser/Thr)1 [Golgi] => (Gal)1 (GalNAc)1 (GlcNAc)1 (Ser/Thr)1 [extracellular]

48. HMR 7330
   (GlcNAc)7 (Man)3 (Asn)1 [Golgi] => (GlcNAc)7 (Man)3 (Asn)1 [extracellular]

49. HMR_7743
   Proton [cytoplasm] + Guanosine-5'-Diphosphate [cytoplasm] <=> Proton [Golgi] + Guanosine-5'-Diphosphate [Golgi]
   Genes: KPNA6 or XPO7 or XPO6

50. Cholesterol Efflux (ATP Depedent), Golgi Apparatus, EC 2.8.2.2
   Water [cytoplasm] + Adenosine Triphosphate [cytoplasm] + Cholesterol [Golgi] => Proton [cytoplasm] + Adenosine Diphosphate [cytoplasm] + Orthophosphate [cytoplasm] + Cholesterol [cytoplasm]
   Genes: ABCA1
   Evidence: PMID 10655069, 12600718

51. HMR 1916
   Cholesterol [cytoplasm] <=> Cholesterol [Golgi]
   Genes: HDLBP or NPC1

52. Transport of Guanosine-5'-Diphosphate-L-Fucose via CMP Antiport, Golgi Apparatus
   Guanosine-5'-Diphosphate-L-Fucose [cytoplasm] + Guanosine-5'-Monophosphate [Golgi] <=> Guanosine-5'-Diphosphate-L-Fucose [Golgi] + Guanosine-5'-Monophosphate [cytoplasm]
   Genes: SLC35C1
   Evidence: PMID 11326279, 11326280

53. Transport of GMP, Golgi Apparatus
   Guanosine-5'-Monophosphate [cytoplasm] <=> Guanosine-5'-Monophosphate [Golgi]
   Evidence: PMID 7706277

54. UDP-Gal Golgi Transport via CMP Antiport
   Uridine-5'-Diphosphate-D-Galactose [cytoplasm] + Uridine-5'-Monophosphate [Golgi] <=> Uridine-5'-Diphosphate-D-Galactose [Golgi] + Uridine-5'-Monophosphate [cytoplasm]
   Genes: SLC35A2
   Evidence: PMID 11784306, 8889805, 9010752, 9399569, 9562625

55. UDPglca Golgi Transport via UMP Antiport
   Uridine-5'-Diphosphate-Glucuronate [Golgi] + Uridine-5'-Monophosphate [cytoplasm] <=> Uridine-5'-Diphosphate-Glucuronate [cytoplasm] + Uridine-5'-Monophosphate [Golgi]

56. UDP-Xyl Golgi Transport via CMP Antiport
   Uridine-5'-Monophosphate [Golgi] + Uridine-5'-Diphosphate-Alpha-D-Xylose [cytoplasm] <=> Uridine-5'-Monophosphate [cytoplasm] + Uridine-5'-Diphosphate-Alpha-D-Xylose [Golgi]
   Genes: SLC35B4
   Evidence: PMID 15911612, 1730575, 3093474

57. UDP-Galnac Golgi Transport via CMP Antiport
   Uridine-5'-Monophosphate [Golgi] + Uridine-5'-Diphosphate-N-Acetyl-D-Galactosamine [cytoplasm] <=> Uridine-5'-Diphosphate-N-Acetyl-D-Galactosamine [Golgi] + Uridine-5'-Monophosphate [cytoplasm]
   Genes: SLC35A2
   Evidence: PMID 11784306, 8889805, 9010752, 9399569, 9562625

58. UDP-GlcNac Golgi Transport via CMP Antiport
   Uridine-5'-Diphosphate-N-Acetyl-Alpha-D-Glucosamine [cytoplasm] + Uridine-5'-Monophosphate [Golgi] <=> Uridine-5'-Diphosphate-N-Acetyl-Alpha-D-Glucosamine [Golgi] + Uridine-5'-Monophosphate [cytoplasm]
   Genes: SLC35D2
   Evidence: PMID 15082721, 15607426

Genes: CERT1, ABCA1, SLC35A1, SLC35C1, SLC2A1, SLC9A7, SLC9A8, SLC35B2, SLC35A2, SLC35B4, SLC35D2, HDLBP, NPC1, KPNA6, XPO7, XPO6

Subsystem: Transport, golgi apparatus